ROS detoxification in Homo sapiens
Subsystem of ecModel_batch (SysBioChalmers/EnzymeConstrained_humanModels), a genome-scale metabolic model of Homo sapiens. It holds 10 reactions and 5 genes.

reaction | equation | compartment | EC | gene rule | PMID
arm_HMR_3960: (arm) | 2 H+ + 2 O2- → pmet_HMR_3960 | cytosol | - | SOD3 or SOD2 or SOD1 or ENSG00000285441 | -
HMR_3960No1: (No1) | pmet_HMR_3960 [cytosol] + 1.3889e-08 prot_P08294 [extracellular] → H2O2 [cytosol] + O2 [cytosol] | several | - | SOD3 | -
HMR_3960No2: (No2) | pmet_HMR_3960 [cytosol] + 1.3889e-08 prot_P04179 [extracellular] → H2O2 [cytosol] + O2 [cytosol] | several | - | SOD2 | -
HMR_3960No3: (No3) | pmet_HMR_3960 [cytosol] + 1.3889e-08 prot_P00441 [extracellular] → H2O2 [cytosol] + O2 [cytosol] | several | - | SOD1 | -
HMR_3980No1: (No1) | 2 H2O2 [cytosol] + 2.5602e-09 prot_P04040 [extracellular] → 2 H2O [cytosol] + O2 [cytosol] | several | - | CAT | -
HMR_3982No1: (No1) | 2 H2O2 [mitochondria] + 2.5602e-09 prot_P04040 [extracellular] → 2 H2O [mitochondria] + O2 [mitochondria] | several | - | CAT | -
HMR_8409No1: (No1) | 2 H+ + 2 O2- + 1.3889e-08 prot_P08294 → H2O2 + O2 | extracellular | - | SOD3 | -
HMR_8410No1: (No1) | 2 H+ [mitochondria] + 2 O2- [mitochondria] + 1.3889e-08 prot_P04179 [extracellular] → H2O2 [mitochondria] + O2 [mitochondria] | several | - | SOD2 | -
HMR_8413No1: (No1) | 2 H+ [nucleus] + 2 O2- [nucleus] + 1.3889e-08 prot_P00441 [extracellular] → H2O2 [nucleus] + O2 [nucleus] | several | - | SOD1 | -
HMR_8415No1: (No1) | 2 H+ [peroxisome] + 2 O2- [peroxisome] + 1.3889e-08 prot_P00441 [extracellular] → H2O2 [peroxisome] + O2 [peroxisome] | several | - | SOD1 | -

Genes: SOD3, SOD2, SOD1, ENSG00000285441, CAT